Pyrimidine metabolism in Marvinbryantia formatexigens DSM 14469
Subsystem of . (ModelSEED/MicrobiomeNotebooks), a genome-scale metabolic model of Marvinbryantia formatexigens DSM 14469. It holds 59 reactions and 50 genes.
The model file names no subsystems; reactions are grouped by the subsystem or pathway that their identifiers have in BiGG, VMH, KEGG or MetaCyc, so a group may be only a fragment of its pathway.

1. ATP:CMP phosphotransferase (rxn00364_c0), EC 2.7.4.14, 2.7.4.25
   ATP + CMP + H+ ⇌ ADP + CDP  (cytosol)
   Genes: GEHMID_02910 or GEHMID_03695 or GEHMID_06550 or GEHMID_07345 or GEHMID_07440 or GEHMID_07445 or GEHMID_07845 or GEHMID_10655 or GEHMID_14030 or GEHMID_18205 or GEHMID_18505 or GEHMID_19725 or GEHMID_19950

2. ATP:dCMP phosphotransferase (rxn01219_c0), EC 2.7.4.14, 2.7.4.25
   ATP + H+ + dCMP ⇌ ADP + dCDP  (cytosol)
   Genes: GEHMID_02910 or GEHMID_03695 or GEHMID_06550 or GEHMID_07345 or GEHMID_07440 or GEHMID_07445 or GEHMID_07845 or GEHMID_10655 or GEHMID_14030 or GEHMID_18205 or GEHMID_18505 or GEHMID_19725 or GEHMID_19950

3. dCTP:cytidine 5'-phosphotransferase (rxn01705_c0), EC 2.7.1.48
   dCTP + Cytidine ⇌ CMP + H+ + dCDP  (cytosol)
   Genes: GEHMID_00155 or GEHMID_21385

4. dCTP:uridine 5'-phosphotransferase (rxn01674_c0), EC 2.7.1.48
   Uridine + dCTP ⇌ H+ + UMP + dCDP  (cytosol)
   Genes: GEHMID_00155 or GEHMID_21385

5. dATP:uridine 5'-phosphotransferase (rxn01129_c0), EC 2.7.1.48
   dATP + Uridine ⇌ H+ + UMP + dADP  (cytosol)
   Genes: GEHMID_00155 or GEHMID_21385

6. Uridine 5'-monophosphate phosphohydrolase (rxn00708_c0), EC 3.1.3.5
   H2O + UMP → Phosphate + Uridine  (cytosol)
   Genes: GEHMID_21235

7. dTTP:uridine 5'-phosphotransferase (rxn01516_c0), EC 2.7.1.48
   Uridine + TTP → H+ + UMP + dTDP  (cytosol)
   Genes: GEHMID_00155 or GEHMID_21385

8. dGTP:uridine 5'-phosphotransferase (rxn01370_c0), EC 2.7.1.48
   dGTP + Uridine ⇌ H+ + UMP + dGDP  (cytosol)
   Genes: GEHMID_00155 or GEHMID_21385

9. ATP:UMP phosphotransferase (rxn00119_c0), EC 2.7.4.14, 2.7.4.22, 2.7.4.4
   ATP + H+ + UMP ⇌ ADP + UDP  (cytosol)
   Genes: GEHMID_17195

10. dUTP:uridine 5'-phosphotransferase (rxn01679_c0), EC 2.7.1.48
   Uridine + dUTP ⇌ H+ + UMP + dUDP  (cytosol)
   Genes: GEHMID_00155 or GEHMID_21385

11. ITP:uridine 5'-phosphotransferase (rxn00715_c0), EC 2.7.1.48
   ITP + Uridine ⇌ H+ + IDP + UMP  (cytosol)
   Genes: GEHMID_00155

12. ITP:cytidine 5'-phosphotransferase (rxn00707_c0), EC 2.7.1.48
   ITP + Cytidine ⇌ CMP + H+ + IDP  (cytosol)
   Genes: GEHMID_00155

13. dUTP:cytidine 5'-phosphotransferase (rxn01706_c0), EC 2.7.1.48
   dUTP + Cytidine ⇌ CMP + H+ + dUDP  (cytosol)
   Genes: GEHMID_00155 or GEHMID_21385

14. dGTP:cytidine 5'-phosphotransferase (rxn01510_c0), EC 2.7.1.48
   dGTP + Cytidine ⇌ CMP + H+ + dGDP  (cytosol)
   Genes: GEHMID_00155 or GEHMID_21385

15. ATP:dTDP phosphotransferase (rxn01512_c0), EC 2.7.4.6
   ATP + dTDP → ADP + TTP  (cytosol)

16. dTTP:cytidine 5'-phosphotransferase (rxn01515_c0), EC 2.7.1.48
   TTP + Cytidine → CMP + H+ + dTDP  (cytosol)
   Genes: GEHMID_00155 or GEHMID_21385

17. UTP:uridine 5'-phosphotransferase (rxn00712_c0), EC 2.7.1.48
   UTP + Uridine → UDP + H+ + UMP  (cytosol)
   Genes: GEHMID_00155 or GEHMID_21385

18. Uridine:phosphate alpha-D-ribosyltransferase (rxn01366_c0), EC 2.4.2.2, 2.4.2.3
   Phosphate + Uridine ⇌ Uracil + Ribose 1-phosphate  (cytosol)
   Genes: GEHMID_07335 or GEHMID_05315

19. UMP:diphosphate phospho-alpha-D-ribosyltransferase (rxn00711_c0), EC 2.4.2.9
   Uracil + PRPP → PPi + H+ + UMP  (cytosol)
   Genes: GEHMID_07410

20. deoxyuridine:orthophosphate 2-deoxy-D-ribosyltransferase (rxn01799_c0), EC 2.4.2.1, 2.4.2.23, 2.4.2.3
   Phosphate + Deoxyuridine ⇌ Uracil + deoxyribose-1-phosphate  (cytosol)
   Genes: GEHMID_07320 or GEHMID_15445 or GEHMID_07335

21. thymidine:phosphate deoxy-alpha-D-ribosyltransferase (rxn01146_c0), EC 2.4.2.2, 2.4.2.4
   Phosphate + Thymidine ⇌ Thymine + deoxyribose-1-phosphate  (cytosol)
   Genes: GEHMID_07335

22. Cytidine:orthophosphate alpha-D-ribosyltransferase (rxn01648_c0), EC 2.4.2.2
   Phosphate + Cytidine ⇌ Cytosine + Ribose 1-phosphate  (cytosol)
   Genes: GEHMID_07335

23. GTP:uridine 5'-phosphotransferase (rxn00713_c0), EC 2.7.1.48
   GTP + Uridine → GDP + H+ + UMP  (cytosol)
   Genes: GEHMID_00155

24. ATP:uridine 5'-phosphotransferase (rxn00709_c0), EC 2.7.1.48
   ATP + Uridine → ADP + H+ + UMP  (cytosol)
   Genes: GEHMID_00155

25. dATP:cytidine 5'-phosphotransferase (rxn01128_c0), EC 2.7.1.48
   dATP + Cytidine ⇌ CMP + H+ + dADP  (cytosol)
   Genes: GEHMID_00155 or GEHMID_21385

26. 2'-Deoxycytidine 5'-monophosphate phosphohydrolase (rxn01218_c0), EC 3.1.3.-, 3.1.3.5
   H2O + dCMP → Phosphate + Deoxycytidine  (cytosol)
   Genes: GEHMID_21235

27. Deoxycytidine aminohydrolase (rxn01800_c0), EC 3.5.4.14, 3.5.4.5
   H2O + H+ + Deoxycytidine → NH3 + Deoxyuridine  (cytosol)
   Genes: GEHMID_03995 or GEHMID_07405

28. ATP:deoxyuridine 5'-phosphotransferase (rxn01518_c0), EC 2.7.1.21
   ATP + Deoxyuridine → ADP + H+ + dUMP  (cytosol)
   Genes: GEHMID_08795

29. 5,10-methylenetetrahydrofolate,NADPH:dUMP C-methyltransferase (rxn04464_c0), EC 2.1.1.148
   5-10-Methylenetetrahydrofolate + dUMP + FADH2 ⇌ FAD + H+ + Tetrahydrofolate + dTMP  (cytosol)
   Genes: GEHMID_05940

30. RXN-8850 (rxn37797_c0), EC 2.1.1.148
   NADPH + H+ + 5-10-Methylenetetrahydrofolate + dUMP ⇌ NADP + Tetrahydrofolate + dTMP  (cytosol)
   Genes: GEHMID_05940

31. Thymidylate 5'-phosphohydrolase (rxn01145_c0), EC 3.1.3.35, 3.1.3.5
   H2O + dTMP → Phosphate + Thymidine  (cytosol)
   Genes: GEHMID_21235

32. ATP:thymidine 5'-phosphotransferase (rxn01143_c0), EC 2.7.1.21
   ATP + Thymidine → ADP + H+ + dTMP  (cytosol)
   Genes: GEHMID_08795

33. ATP:dTMP phosphotransferase (rxn01513_c0), EC 2.7.4.12, 2.7.4.13, 2.7.4.9
   ATP + H+ + dTMP → ADP + dTDP  (cytosol)

34. 2'-Deoxyuridine 5'-monophosphate phosphohydrolase (rxn01521_c0), EC 3.1.3.5
   H2O + dUMP → Phosphate + Deoxyuridine  (cytosol)
   Genes: GEHMID_21235

35. 5,10-Methylenetetrahydrofolate:dUMP C-methyltransferase (rxn01520_c0), EC 2.1.1.45
   5-10-Methylenetetrahydrofolate + dUMP → dTMP + Dihydrofolate  (cytosol)
   Genes: GEHMID_20440

36. dCMP aminohydrolase (rxn01217_c0), EC 3.5.4.12
   H2O + H+ + dCMP → NH3 + dUMP  (cytosol)
   Genes: GEHMID_07405

37. (S)-Dihydroorotate amidohydrolase (rxn01465_c0), EC 3.5.2.3
   H2O + S-Dihydroorotate ⇌ H+ + N-Carbamoyl-L-aspartate  (cytosol)
   Genes: GEHMID_13845

38. 2',3'-Cyclic CMP 3'-nucleotidohydrolase (rxn02762_c0), EC 3.1.4.16
   H2O + 2',3'-Cyclic CMP → H+ + 3'-CMP  (cytosol)
   Genes: GEHMID_09205

39. Cytidine-5'-monophosphate phosphohydrolase (rxn00363_c0), EC 3.1.3.5, 3.1.3.91
   H2O + CMP → Phosphate + Cytidine  (cytosol)
   Genes: GEHMID_21235

40. GTP:cytidine 5'-phosphotransferase (rxn00369_c0), EC 2.7.1.-, 2.7.1.48
   GTP + Cytidine → GDP + CMP + H+  (cytosol)
   Genes: GEHMID_00155

41. ATP:cytidine 5'-phosphotransferase (rxn00365_c0), EC 2.7.1.-, 2.7.1.213, 2.7.1.48
   ATP + Cytidine → ADP + CMP + H+  (cytosol)
   Genes: GEHMID_00155

42. UTP:cytidine 5'-phosphotransferase (rxn00368_c0), EC 2.7.1.48
   UTP + Cytidine → UDP + CMP + H+  (cytosol)
   Genes: GEHMID_00155

43. Cytidine aminohydrolase (rxn01368_c0), EC 3.5.4.5
   H2O + H+ + Cytidine → NH3 + Uridine  (cytosol)
   Genes: GEHMID_03995 or GEHMID_07405

44. 2',3'-Cyclic UMP 3'-nucleotidohydrolase (rxn02522_c0), EC 3.1.4.16
   H2O + 2',3'-Cyclic UMP → H+ + 3'-UMP  (cytosol)
   Genes: GEHMID_09205

45. P1,P4-bis(5'-uridyl)-tetraphosphate uridylohydrolase (rxn00714_c0), EC 3.6.1.17
   H2O + UppppU → UTP + H+ + UMP  (cytosol)
   Genes: GEHMID_16355

46. Uridine triphosphate pyrophosphohydrolase (rxn00463_c0), EC 3.6.1.19, 3.6.1.8
   H2O + UTP → PPi + 2 H+ + UMP  (cytosol)
   Genes: GEHMID_03410

47. UTP:L-glutamine amido-ligase (ADP-forming) (rxn00412_c0), EC 6.3.4.2
   H2O + ATP + L-Glutamine + UTP → ADP + Phosphate + L-Glutamate + CTP + 2 H+  (cytosol)
   Genes: GEHMID_08235

48. 2'-Deoxyuridine 5'-triphosphate:oxydized-thioredoxin 2'-oxidoreductase (rxn05235_c0), EC 1.17.4.2
   CTP + trdrd → H2O + dCTP + trdox  (cytosol)
   Genes: GEHMID_07720 or GEHMID_07725 or GEHMID_20970

49. NADPH:oxidized-thioredoxin oxidoreductase (rxn05289_c0), EC 1.6.4.5, 1.8.1.9
   NADPH + H+ + trdox ⇌ NADP + trdrd  (cytosol)
   Genes: GEHMID_04155 or GEHMID_04690 or GEHMID_06195

50. 2'-Deoxyuridine 5'-triphosphate:oxydized-thioredoxin 2'-oxidoreductase (rxn05236_c0), EC 1.17.4.2
   UTP + trdrd → H2O + dUTP + trdox  (cytosol)
   Genes: GEHMID_07720 or GEHMID_07725 or GEHMID_20970

51. dUTP nucleotidohydrolase (rxn01519_c0), EC 3.6.1.19, 3.6.1.23
   H2O + dUTP → PPi + 2 H+ + dUMP  (cytosol)
   Genes: GEHMID_01035 or GEHMID_05945

52. CTP diphosphohydrolase (diphosphate-forming) (rxn00367_c0), EC 3.6.1.-, 3.6.1.65, 3.6.1.8
   H2O + CTP → PPi + CMP + 2 H+  (cytosol)
   Genes: GEHMID_03410

53. UTP:ammonia ligase(ADP-forming) (rxn00410_c0), EC 6.3.4.2
   ATP + NH3 + UTP → ADP + Phosphate + CTP + 2 H+  (cytosol)
   Genes: GEHMID_08235

54. hydrogen-carbonate:L-glutamine amido-ligase (ADP-forming, carbamate-phosphorylating) (rxn00414_c0), EC 6.3.5.5
   H2O + 2 ATP + L-Glutamine + H2CO3 → 2 ADP + Phosphate + L-Glutamate + 2 H+ + Carbamoylphosphate  (cytosol)
   Genes: (GEHMID_06460 or GEHMID_17235) and GEHMID_17230

55. Carbamoyl-phosphate:L-aspartate carbamoyltransferase (rxn01018_c0), EC 2.1.3.2
   L-Aspartate + Carbamoylphosphate → Phosphate + H+ + N-Carbamoyl-L-aspartate  (cytosol)
   Genes: GEHMID_21285 or GEHMID_21290

56. (S)-dihydroorotate:NAD+ oxidoreductase (rxn01361_c0), EC 1.3.1.14, 1.3.3.2
   NAD + S-Dihydroorotate ⇌ NADH + H+ + Orotate  (cytosol)
   Genes: GEHMID_13850 or GEHMID_13855

57. Orotidine-5'-phosphate:diphosphate phospho-alpha-D-ribosyl-transferase (rxn01362_c0), EC 2.4.2.10
   PRPP + Orotate → PPi + H+ + Orotidylic acid  (cytosol)
   Genes: GEHMID_00190 or GEHMID_05530

58. orotidine-5'-phosphate carboxy-lyase (UMP-forming) (rxn00710_c0), EC 4.1.1.23
   H+ + Orotidylic acid → CO2 + UMP  (cytosol)
   Genes: GEHMID_05580

59. ATP:UDP phosphotransferase (rxn00117_c0), EC 2.7.4.6
   ATP + UDP → ADP + UTP  (cytosol)